TBhypo680 (celawson87/reverseEcology): Phenylalanine, tyrosine and tryptophan biosynthesis
Organism: an organism or community that the file does not name
13 reactions and 13 genes.
The model file names no subsystems; reactions are grouped by the subsystem or pathway that their identifiers have in BiGG, VMH, KEGG or MetaCyc, so a group may be only a fragment of its pathway.

1. Phosphoenolpyruvate:D-erythrose-4-phosphate, EC 2.5.1.54, 4.1.2.15
   H2O + Phosphoenolpyruvate + D-Erythrose4-phosphate => Phosphate + H+ + DAHP  (cytosol)
   Genes: unknown genes and TBhypo680_CDS_428

2. 2-Dehydro-3-deoxy-D-arabino-heptonate 7-phosphate phosphate-lyase, EC 4.2.3.4
   DAHP => Phosphate + H+ + 5-Dehydroquinate  (cytosol)
   Genes: TBhypo680_CDS_897

3. 3-Dehydroquinate hydro-lyase, EC 4.2.1.10
   5-Dehydroquinate => H2O + 3-Dehydroshikimate  (cytosol)
   Genes: TBhypo680_CDS_896

4. Shikimate:NADP+ 5-oxidoreductase, EC 1.1.1.25, 1.1.1.282
   NADP + Shikimate <=> NADPH + H+ + 3-Dehydroshikimate  (cytosol)
   Genes: TBhypo680_CDS_900

5. 1-(2-Carboxyphenylamino)-1-deoxy-D-ribulose-5-phosphate, EC 4.1.1.48
   H+ + 1-(2-carboxyphenylamino)-1-deoxyribulose 5-phosphate => H2O + CO2 + Indoleglycerol phosphate  (cytosol)
   Genes: TBhypo680_CDS_1038

6. (1S,2R)-1-C-(indol-3-yl)glycerol 3-phosphate, EC 4.1.2.8, 4.2.1.20
   Indoleglycerol phosphate <=> Glyceraldehyde3-phosphate + indol  (cytosol)
   Genes: TBhypo680_CDS_1036 and TBhypo680_CDS_1037

7. L-Serine hydro-lyase (adding indoleglycerol-phosphate), EC 4.2.1.122, 4.2.1.20
   L-Serine + indol => H2O + L-Tryptophan  (cytosol)
   Genes: TBhypo680_CDS_1036 and TBhypo680_CDS_1037

8. Prephenate hydro-lyase (decarboxylating), EC 4.2.1.51, 4.2.1.91
   H+ + Prephenate => H2O + CO2 + Phenylpyruvate  (cytosol)
   Genes: TBhypo680_CDS_1016

9. Phosphoenolpyruvate:3-phosphoshikimate, EC 2.5.1.19
   Phosphoenolpyruvate + 3-phosphoshikimate <=> Phosphate + H+ + 5-O--1-Carboxyvinyl-3-phosphoshikimate  (cytosol)
   Genes: TBhypo680_CDS_367

10. 5-O-(1-Carboxyvinyl)-3-phosphoshikimate phosphate-lyase, EC 4.2.3.5
   5-O--1-Carboxyvinyl-3-phosphoshikimate => Phosphate + H+ + Chorismate  (cytosol)
   Genes: TBhypo680_CDS_899

11. Chorismate pyruvate-lyase (amino-accepting), EC 4.1.3.27
   NH3 + Chorismate => H2O + Pyruvate + H+ + Anthranilate  (cytosol)
   Genes: TBhypo680_CDS_1019 and TBhypo680_CDS_1040

12. N-(5-Phospho-D-ribosyl)anthranilate:pyrophosphate, EC 2.4.2.18
   Anthranilate + PRPP => PPi + N-5-phosphoribosyl-anthranilate  (cytosol)
   Genes: TBhypo680_CDS_611

13. Chorismate pyruvate-lyase (amino-accepting), EC 4.1.3.27
   L-Glutamine + Chorismate => Pyruvate + L-Glutamate + H+ + Anthranilate  (cytosol)
   Genes: TBhypo680_CDS_1019 and TBhypo680_CDS_1040

Genes: TBhypo680_CDS_897, TBhypo680_CDS_428, TBhypo680_CDS_1036, TBhypo680_CDS_1037, TBhypo680_CDS_1038, TBhypo680_CDS_896, TBhypo680_CDS_1016, TBhypo680_CDS_1019, TBhypo680_CDS_1040, TBhypo680_CDS_899, TBhypo680_CDS_367, TBhypo680_CDS_900, TBhypo680_CDS_611